GCA_000024265.1 (dienerlab/2026_strain_course): glyoxylate assimilation
Organism: an organism or community that the file does not name
4 reactions and 3 genes.

1. 3-Hydroxypropionyl-CoA hydro-lyase (rxn02181_c0), EC 4.2.1.116
   3-Hydroxypropanoyl-CoA ⇌ H2O + Acrylyl-CoA  (cytosol)

2. Acetyl-CoA carbon-dioxide ligase (rxn05321_c0), EC 2.1.3.15
   Acetyl-CoA + carboxybiotin → Malonyl-CoA + BIOT  (cytosol)
   Genes: CP001726_1_1980

3. biotin-carboxyl-carrier-protein:carbon-dioxide ligase (ADP-forming) (rxn06672_c0), EC 6.3.4.14
   ATP + H2CO3 + Holo-[carboxylase] → Phosphate + H+ + ADP + Carboxybiotin-carboxyl-carrier protein  (cytosol)
   Genes: CP001726_1_179 or CP001726_1_2537

4. Acetyl-CoA:carbon-dioxide ligase (ADP-forming) (rxn06673_c0), EC 2.1.3.15
   Acetyl-CoA + Carboxybiotin-carboxyl-carrier protein → Malonyl-CoA + Holo-[carboxylase]  (cytosol)
   Genes: CP001726_1_1980

Genes: CP001726_1_1980, CP001726_1_179, CP001726_1_2537